kegg:Lysine biosynthesis in Escherichia coli K-12
Subsystem of Escherichia coli str. K-12 substr. MG1655 merged with RP_model_1_1 (brsynth/rptools), a genome-scale metabolic model of Escherichia coli K-12. It holds 8 reactions and 9 genes.
The model file names no subsystems; reactions are grouped by the subsystem or pathway that their identifiers have in BiGG, VMH, KEGG or MetaCyc, so a group may be only a fragment of its pathway.

1. R1F73F81, EC 2.7.2.4
   4-phospho-L-aspartate + ADP <=> ATP + L-aspartate  (cytoplasm)
   Genes: AK1H_ECOLI or AK2H_ECOLI or AK3_ECOLI

2. R34E1F233, EC 6.3.2.13
   ATP + meso-2,6-diaminopimelate + UDP-N-acetylmuramoyl-L-alanyl-D-glutamic acid => H(+) + UDP-N-acetyl-alpha-D-muramoyl-L-alanyl-gamma-D-glutamyl-meso-diaminopimelate + ADP + phosphate  (cytoplasm)
   Genes: MURE_ECOLI

3. R3AA50A02, EC 2.6.1.17
   N-succinyl-LL-2,6-diaminopimelate + 2-oxoglutarate <=> L-2-succinylamino-6-oxopimelate + L-glutamate  (cytoplasm)
   Genes: ARGD_ECOLI

4. R49A140F5, EC 3.5.1.18
   N-succinyl-LL-2,6-diaminopimelate + H2O => succinate + LL-2,6-diaminopimelate  (cytoplasm)
   Genes: DAPE_ECOLI

5. R7177CB18, EC 5.1.1.7
   meso-2,6-diaminopimelate <=> LL-2,6-diaminopimelate  (cytoplasm)
   Genes: DAPF_ECOLI

6. RBA7B9632, EC 1.2.1.11
   H(+) + 4-phospho-L-aspartate + NADPH <=> L-aspartate 4-semialdehyde + NADP(+) + phosphate  (cytoplasm)
   Genes: DHAS_ECOLI

7. R580F11A7, EC 1.1.1.3
   H(+) + L-aspartate 4-semialdehyde + NADPH <=> L-homoserine + NADP(+)  (cytoplasm)
   Genes: AK1H_ECOLI or AK2H_ECOLI

8. RF617B30E, EC 4.1.1.20
   H(+) + meso-2,6-diaminopimelate => CO2 + L-lysine  (cytoplasm)
   Genes: DCDA_ECOLI